One subsystem of Model Exported from COBRA Toolbox (Ampholyt/ppa-yli-comparison), a genome-scale metabolic model of an organism or community that the file does not name: 158 reactions.

1. nucleoside-diphosphate kinase (ATP:dIDP), EC 2.7.4.6
   ATP + dIDP <=> ADP + dITP  (cytoplasm)

2. CMP nucleosidase, EC 3.2.2.10
   H2O + CMP => alpha-D-Ribose 5-phosphate + Cytosine  (cytoplasm)

3. Cytosine deaminase, EC 3.5.4.1
   H2O + H+ + Cytosine => Ammonium + Uracil  (cytoplasm)

4. pyrimidine-nucleoside phosphorylase (uracil), EC 2.4.2.2, 2.4.2.3
   Phosphate + Uridine <=> Uracil + alpha-D-Ribose 1-phosphate  (cytoplasm)

5. purine-nucleoside phosphorylase (Xanthosine), EC 2.4.2.-, 2.4.2.1
   Phosphate + Xanthosine <=> alpha-D-Ribose 1-phosphate + Xanthine  (cytoplasm)

6. purine-nucleoside phosphorylase (Adenosine), EC 2.4.2.1
   Phosphate + Adenosine <=> Adenine + alpha-D-Ribose 1-phosphate  (cytoplasm)

7. adenine phosphoribosyltransferase, EC 2.4.2.7, 2.4.2.8
   Adenine + 5-Phospho-alpha-D-ribose 1-diphosphate => Diphosphate + AMP  (cytoplasm)

8. purine-nucleoside phosphorylase (Deoxyadenosine), EC 2.4.2.1
   Phosphate + Deoxyadenosine <=> Adenine + 2-Deoxy-D-ribose 1-phosphate  (cytoplasm)

9. thymidine phosphorylase, EC 2.4.2.2, 2.4.2.4
   Phosphate + Thymidine <=> 2-Deoxy-D-ribose 1-phosphate + Thymine  (cytoplasm)

10. deoxyuridine phosphorylase, EC 2.4.2.1, 2.4.2.2, 2.4.2.3
   Phosphate + Deoxyuridine <=> Uracil + 2-Deoxy-D-ribose 1-phosphate  (cytoplasm)

11. purine-nucleoside phosphorylase (Deoxyguanosine), EC 2.4.2.1, 2.4.2.4
   Phosphate + Deoxyguanosine <=> Guanine + 2-Deoxy-D-ribose 1-phosphate  (cytoplasm)

12. purine-nucleoside phosphorylase (Deoxyinosine), EC 2.4.2.1, 2.4.2.4
   Phosphate + Deoxyinosine <=> Hypoxanthine + 2-Deoxy-D-ribose 1-phosphate  (cytoplasm)

13. hypoxanthine dehydrogenase, EC 1.17.1.4
   H2O + NAD+ + Hypoxanthine => H+ + NADH + Xanthine  (cytoplasm)

14. xanthine phosphoribosyltransferase, EC 2.4.2.22, 2.4.2.8
   5-Phospho-alpha-D-ribose 1-diphosphate + Xanthine => Diphosphate + Xanthosine 5'-phosphate  (cytoplasm)

15. 5'-nucleotidase (XMP), EC 3.1.3.5
   H2O + Xanthosine 5'-phosphate => Phosphate + Xanthosine  (cytoplasm)

16. GMP synthase, EC 6.3.5.2
   H2O + L-Glutamine + ATP + Xanthosine 5'-phosphate => Diphosphate + 2 H+ + L-Glutamate + AMP + GMP  (cytoplasm)

17. guanylate kinase (GMP:dATP), EC 2.7.4.8
   GMP + dATP <=> GDP + dADP  (cytoplasm)

18. deoxyadenylate kinase, EC 2.7.4.11, 2.7.4.13, 2.7.4.3
   ATP + dAMP <=> ADP + dADP  (cytoplasm)

19. nucleoside-diphosphate kinase (ATP:dADP), EC 2.7.4.6
   ATP + dADP <=> ADP + dATP  (cytoplasm)

20. 5'-nucleotidase (GMP), EC 3.1.3.5
   H2O + GMP => Phosphate + Guanosine  (cytoplasm)

21. guanosine kinase, EC 2.7.1.73
   ATP + Guanosine => H+ + ADP + GMP  (cytoplasm)

22. guanylate kinase (GMP:ATP), EC 2.7.4.8
   ATP + GMP <=> ADP + GDP  (cytoplasm)

23. purine-nucleoside phosphorylase (Guanosine), EC 2.4.2.1, 2.4.2.15
   Phosphate + Guanosine <=> alpha-D-Ribose 1-phosphate + Guanine  (cytoplasm)

24. guanine deaminase, EC 3.5.4.3
   H2O + H+ + Guanine => Ammonium + Xanthine  (cytoplasm)

25. xanthine dehydrogenase, EC 1.17.1.4
   H2O + NAD+ + Xanthine => H+ + NADH + Urate  (cytoplasm)

26. Urate:oxygen oxidoreductase
   H2O + Oxygen + Urate => H2O2 + 5-Hydroxyisourate  (cytoplasm)

27. 5-hydroxyisourate amidohydrolase
   H2O + 5-Hydroxyisourate => H+ + 5-Hydroxy-2-oxo-4-ureido-2,5-dihydro-1H-imidazole-5-carboxylate  (cytoplasm)

28. Spontaneous
   H+ + 5-Hydroxy-2-oxo-4-ureido-2,5-dihydro-1H-imidazole-5-carboxylate <=> CO2 + (R)(-)-Allantoin  (cytoplasm)

29. S)(+)-Allantoin racemase
   Allantoin <=> (R)(-)-Allantoin  (cytoplasm)

30. guanine phosphoribosyltransferase, EC 2.4.2.22, 2.4.2.7, 2.4.2.8
   5-Phospho-alpha-D-ribose 1-diphosphate + Guanine => Diphosphate + GMP  (cytoplasm)

31. purine-nucleoside phosphorylase (Inosine), EC 2.4.2.1, 2.4.2.15
   Phosphate + Inosine <=> alpha-D-Ribose 1-phosphate + Hypoxanthine  (cytoplasm)

32. Hypoxanthine:oxygen oxidoreductase, EC 1.17.3.2
   H2O + Oxygen + Hypoxanthine => H2O2 + Xanthine  (cytoplasm)

33. hypoxanthine phosphoribosyltransferase (Hypoxanthine), EC 2.4.2.8
   5-Phospho-alpha-D-ribose 1-diphosphate + Hypoxanthine => Diphosphate + IMP  (cytoplasm)

34. 5'-nucleotidase (IMP), EC 3.1.3.5, 3.1.3.99
   H2O + IMP => Phosphate + Inosine  (cytoplasm)

35. insosine kinase, EC 2.7.1.73
   ATP + Inosine => H+ + ADP + IMP  (cytoplasm)

36. adenylosuccinate synthase, EC 6.3.4.4
   IMP + GTP + L-Aspartate => 2 H+ + Phosphate + GDP + N6-(1,2-Dicarboxyethyl)-AMP  (cytoplasm)

37. adenylsuccinate lyase, EC 4.3.2.2
   N6-(1,2-Dicarboxyethyl)-AMP <=> AMP + Fumarate  (cytoplasm)

38. Fumarate dependent DHORD, EC 1.3.98.1
   Fumarate + (S)-Dihydroorotate => Succinate + Orotate  (cytoplasm)

39. orotate phosphoribosyltransferase, EC 2.4.2.10
   Diphosphate + Orotidine 5'-phosphate <=> 5-Phospho-alpha-D-ribose 1-diphosphate + Orotate  (cytoplasm)

40. glutamine phosphoribosyldiphosphate amidotransferase, EC 2.4.2.14
   H2O + L-Glutamine + 5-Phospho-alpha-D-ribose 1-diphosphate => Diphosphate + L-Glutamate + 5-Phospho-beta-D-ribosylamine  (cytoplasm)

41. phosphoribosylglycinamide synthase, EC 6.3.4.13
   ATP + Glycine + 5-Phospho-beta-D-ribosylamine <=> H+ + Phosphate + ADP + N1-(5-Phospho-D-ribosyl)glycinamide  (cytoplasm)

42. phosphoribosylglycinamide formyltransferase, irreversible
   10-Formyltetrahydrofolate + N1-(5-Phospho-D-ribosyl)glycinamide => H+ + Tetrahydrofolate + N2-Formyl-N1-(5-phospho-D-ribosyl)glycinamide  (cytoplasm)

43. phosphoribosylformylglycinamidine synthase, EC 6.3.5.3
   H2O + L-Glutamine + ATP + N2-Formyl-N1-(5-phospho-D-ribosyl)glycinamide => H+ + Phosphate + L-Glutamate + ADP + 2-(Formamido)-N1-(5-phospho-D-ribosyl)acetamidine  (cytoplasm)

44. phosphoribosylaminoimidazole synthase, EC 6.3.3.1
   ATP + 2-(Formamido)-N1-(5-phospho-D-ribosyl)acetamidine => Phosphate + ADP + 5-amino-1-(5-phospho-D-ribosyl)imidazole  (cytoplasm)

45. phosphoribosylaminoimidazole carboxylase, EC 4.1.1.21
   CO2 + 5-amino-1-(5-phospho-D-ribosyl)imidazole <=> 2 H+ + 5-amino-1-(5-phospho-D-ribosyl)imidazole-4-carboxylate  (cytoplasm)

46. phosphoribosylaminoimidazolesuccinocarboxamide synthase
   ATP + L-Aspartate + 5-amino-1-(5-phospho-D-ribosyl)imidazole-4-carboxylate <=> 2 H+ + Phosphate + ADP + (S)-2-[5-Amino-1-(5-phospho-D-ribosyl)imidazole-4-carboxamido]succinate  (cytoplasm)

47. adenylosuccinate lyase, EC 4.3.2.2
   (S)-2-[5-Amino-1-(5-phospho-D-ribosyl)imidazole-4-carboxamido]succinate <=> Fumarate + 5-Amino-1-(5-Phospho-D-ribosyl)imidazole-4-carboxamide  (cytoplasm)

48. phosphoribosylaminoimidazolecarboxamide formyltransferase, EC 2.1.2.3
   10-Formyltetrahydrofolate + 5-Amino-1-(5-Phospho-D-ribosyl)imidazole-4-carboxamide <=> Tetrahydrofolate + 5-Formamido-1-(5-phospho-D-ribosyl)imidazole-4-carboxamide  (cytoplasm)

49. IMP cyclohydrolase, EC 2.1.2.3, 3.5.4.10
   H2O + IMP <=> 5-Formamido-1-(5-phospho-D-ribosyl)imidazole-4-carboxamide  (cytoplasm)

50. uracil phosphoribosyltransferase, EC 2.4.2.9
   5-Phospho-alpha-D-ribose 1-diphosphate + Uracil => Diphosphate + UMP  (cytoplasm)

51. 5'-nucleotidase (UMP), EC 3.1.3.5
   H2O + UMP => Phosphate + Uridine  (cytoplasm)

52. uridine kinase (ATP:Uridine), EC 2.7.1.213, 2.7.1.48
   ATP + Uridine => H+ + ADP + UMP  (cytoplasm)

53. UMP kinase, EC 2.7.4.14, 2.7.4.22, 2.7.4.4
   ATP + UMP <=> ADP + UDP  (cytoplasm)

54. uridine kinase (GTP:Uridine), EC 2.7.1.48
   GTP + Uridine => H+ + UMP + GDP  (cytoplasm)

55. IMP dehydrogenase, EC 1.1.1.205
   H2O + NAD+ + IMP => H+ + NADH + Xanthosine 5'-phosphate  (cytoplasm)

56. yUMP synthetase
   alpha-D-Ribose 5-phosphate + Uracil <=> H2O + Pseudouridine 5'-phosphate  (cytoplasm)

57. 5'-nucleotidase (dCMP), EC 3.1.3.5, 3.1.3.89
   H2O + dCMP => Phosphate + Deoxycytidine  (cytoplasm)

58. deoxycytidine deaminase, EC 3.5.4.5
   H2O + H+ + Deoxycytidine => Ammonium + Deoxyuridine  (cytoplasm)

59. deoxyuridine kinase (ATP:Deoxyuridine), EC 2.7.1.145, 2.7.1.21
   ATP + Deoxyuridine => H+ + ADP + dUMP  (cytoplasm)

60. 5'-nucleotidase (dUMP), EC 3.1.3.5, 3.1.3.89
   H2O + dUMP => Phosphate + Deoxyuridine  (cytoplasm)

61. dCMP deaminase, EC 3.5.4.12
   H2O + H+ + dCMP <=> Ammonium + dUMP  (cytoplasm)

62. thymidylate synthase, EC 2.1.1.45
   5,10-Methylenetetrahydrofolate + dUMP => 7,8-Dihydrofolate + dTMP  (cytoplasm)

63. 5'-nucleotidase (dTMP), EC 3.1.3.35, 3.1.3.5, 3.1.3.89
   H2O + dTMP => Phosphate + Thymidine  (cytoplasm)

64. thymidine kinase (ATP:thymidine), EC 2.7.1.145, 2.7.1.21
   ATP + Thymidine => H+ + ADP + dTMP  (cytoplasm)

65. dTMP kinase, EC 2.7.4.12, 2.7.4.13, 2.7.4.9
   ATP + dTMP <=> ADP + dTDP  (cytoplasm)

66. nucleoside-diphosphatase (dTDP)
   H2O + dTDP => H+ + Phosphate + dTMP  (cytoplasm)

67. nucleoside-diphosphate kinase (ATP:dTDP), EC 2.7.4.6
   ATP + dTDP <=> ADP + dTTP  (cytoplasm)

68. nucleoside-triphosphatase (dTTP), EC 3.6.1.39, 3.6.1.5
   H2O + dTTP => H+ + Phosphate + dTDP  (cytoplasm)

69. uridylate kinase (dUMP), EC 2.7.4.13, 2.7.4.4, 2.7.4.9
   ATP + dUMP <=> ADP + dUDP  (cytoplasm)

70. nucleoside-diphosphate kinase (ATP:dUDP), EC 2.7.4.6
   ATP + dUDP <=> ADP + dUTP  (cytoplasm)

71. dUTP diphosphatase, EC 3.6.1.-, 3.6.1.23, 3.6.1.9
   H2O + dUTP => Diphosphate + H+ + dUMP  (cytoplasm)

72. 5'-nucleotidase (AMP), EC 3.1.3.5
   H2O + AMP => Phosphate + Adenosine  (cytoplasm)

73. adenosine kinase, EC 2.7.1.20, 2.7.1.74
   ATP + Adenosine => H+ + ADP + AMP  (cytoplasm)

74. Cyclic phosphodiesterase
   H2O + H+ + 2',3'-Cyclic AMP => AMP 2'-phosphate  (cytoplasm)

75. 3',5'-cyclic-nucleotide phosphodiesterase, EC 3.1.4.17
   H2O + 3',5'-Cyclic dAMP => H+ + dAMP  (cytoplasm)

76. 5'-nucleotidase (dAMP), EC 3.1.3.5, 3.1.3.89
   H2O + dAMP => Phosphate + Deoxyadenosine  (cytoplasm)

77. Deoxyadenosine deaminase, EC 3.5.4.4
   H2O + H+ + Deoxyadenosine => Ammonium + Deoxyinosine  (cytoplasm)

78. Exo-1,3-beta-glucan glucohydrase
   H2O + 1,3-beta-D-Glucan => D-Glucose  (extracellular)

79. adenylate kinase, EC 2.7.4.3
   ATP + AMP <=> 2 ADP  (cytoplasm)

80. adentylate kinase (GTP), EC 2.7.4.10, 2.7.4.4
   AMP + GTP <=> ADP + GDP  (cytoplasm)

81. adentylate kinase (GTP), EC 2.7.4.10, 2.7.4.4
   AMP + GTP <=> ADP + GDP  (mitochondrion)

82. adentylate kinase (ITP), mitochondrial
   AMP + ITP <=> ADP + IDP  (mitochondrion)

83. AMP nucleosidase, EC 3.2.2.4
   H2O + AMP => Adenine + alpha-D-Ribose 5-phosphate  (cytoplasm)

84. ATP adenylyltransferase
   H+ + ADP + GTP => Phosphate + P1-(5'-adenosyl),P4-(5'-guanosyl) tetraphosphate  (cytoplasm)

85. ATP adenylyltransferase, EC 2.7.7.53
   H+ + GDP + GTP => Phosphate + P1,P4-Bis(5'-guanosyl) tetraphosphate  (cytoplasm)

86. ATP diphosphohydrolase, EC 3.6.1.5
   2 H2O + ATP => 2 H+ + 2 Phosphate + AMP  (cytoplasm)

87. nucleoside-diphosphatase (ADP), EC 3.1.3, 3.1.3.2, 3.6.1.15
   H2O + ADP => H+ + Phosphate + AMP  (cytoplasm)

88. nucleoside-diphosphatase (GDP), Golgi, EC 3.6.1.42, 3.6.1.5, 3.6.1.6
   H2O + GDP => Phosphate + H+ + GMP  (Golgi)

89. 3',5'-cyclic-nucleotide phosphodiesterase
   H2O + 3',5'-Cyclic IMP => H+ + IMP  (cytoplasm)

90. 3',5'-cyclic-nucleotide phosphodiesterase
   H2O + 3',5'-Cyclic CMP => H+ + CMP  (cytoplasm)

91. ribonucleoside-diphosphate reductase, nuclear, EC 1.17.4.1
   ADP + Reduced thioredoxin => H2O + dADP + Oxidized thioredoxin  (nucleus)

92. ribonucleoside-diphosphate reductase (GDP), nuclear, EC 1.17.4.1
   Reduced thioredoxin + GDP => H2O + Oxidized thioredoxin + dGDP  (nucleus)

93. ribonucleoside-diphosphate reductase (CDP), nuclear, EC 1.17.4.1
   Reduced thioredoxin + CDP => H2O + Oxidized thioredoxin + dCDP  (nucleus)

94. ribonucleoside-diphosphate reductase (UDP), nuclear, EC 1.17.4.1
   UDP + Reduced thioredoxin => H2O + Oxidized thioredoxin + dUDP  (nucleus)

95. uridylate kinase (dUMP), nuclear, EC 2.7.4.13, 2.7.4.4, 2.7.4.9
   ATP + dUMP <=> ADP + dUDP  (nucleus)

96. thioredoxin reductase (NADPH), EC 1.6.4.5, 1.8.1.9
   H+ + NADPH + Oxidized thioredoxin => NADP + Reduced thioredoxin  (mitochondrion)

97. UMP kinase, nuclear, EC 2.7.4.14, 2.7.4.22, 2.7.4.4
   ATP + UMP <=> ADP + UDP  (nucleus)

98. nucleoside-diphosphatase (UDP), EC 3.1.3.2, 3.6.1.5, 3.6.1.6
   H2O + UDP => H+ + Phosphate + UMP  (cytoplasm)

99. dihydoorotic acid (ubiquinone-6), irreversible, EC 1.3.3.1
   Ubiquinone-6 [mitochondrion] + (S)-Dihydroorotate [cytoplasm] => Ubiquinol-6 [mitochondrion] + Orotate [cytoplasm]

100. dihydoorotic acid dehydrogenase (irreversible), EC 1.3.99.11
   Oxygen + (S)-Dihydroorotate => H2O2 + Orotate  (cytoplasm)

101. ADPribose diphosphatase, EC 3.6.1.13
   H2O + ADP-ribose => 2 H+ + AMP + alpha-D-Ribose 5-phosphate  (cytoplasm)

102. 3',5'-bisphosphate nucleotidase (paps), EC 3.1.3.7
   H2O + 3'-Phosphoadenylyl sulfate => Phosphate + Adenosine 5'-phosphosulfate  (cytoplasm)

103. guanylate cyclase, EC 4.6.1.1, 4.6.1.2
   GTP => Diphosphate + 3',5'-Cyclic GMP  (cytoplasm)

104. 3',5'-cyclic-nucleotide phosphodiesterase, EC 3.1.4.17, 3.1.4.35
   H2O + 3',5'-Cyclic GMP => H+ + GMP  (cytoplasm)

105. nucleoside-triphosphatase (GTP)
   H2O + GTP => Phosphate + GDP + H+  (vacuole)

106. UDPglucose pyrophosphohydrolase, EC 3.6.1.45, 3.6.1.8, 3.6.1.9
   H2O + UDP-glucose => 2 H+ + UMP + alpha-D-Glucose 1-phosphate  (cytoplasm)

107. 3'-phosphoadenylyl-sulfate sulfohydrolase;
   H2O + 3'-Phosphoadenylyl sulfate => 2 H+ + Adenosine 3',5'-bisphosphate + Sulfate  (cytoplasm)

108. dihydoorotic acid dehydrogenase
   Oxygen + (S)-Dihydroorotate <=> H2O2 + Orotate  (mitochondrion)

109. nucleoside-triphosphatase (GTP), EC 3.6.1.15, 3.6.1.5, 3.6.5.1
   H2O + GTP => H+ + Phosphate + GDP  (cytoplasm)

110. Endo-1,3-beta-glucan glucohydrase
   H2O + 1,3-beta-D-Glucan => D-Glucose  (cytoplasm)

111. adenylate kinase, mitochondrial, EC 2.7.4.3
   ATP + AMP <=> 2 ADP  (mitochondrion)

112. adenylate cyclase, EC 4.6.1.1
   ATP => Diphosphate + cAMP  (cytoplasm)

113. 3',5'-cyclic-nucleotide phosphodiesterase, EC 3.1.4.17, 3.1.4.53
   H2O + cAMP => H+ + AMP  (cytoplasm)

114. Adenosine monophosphate deaminase, EC 3.5.4.17, 3.5.4.6
   H2O + H+ + AMP => Ammonium + IMP  (cytoplasm)

115. aspartate carbamoyltransferase, EC 2.1.3.2
   L-Aspartate + Carbamoyl phosphate => H+ + Phosphate + N-Carbamoyl-L-aspartate  (cytoplasm)

116. dihydroorotase, EC 3.5.2.3
   H2O + (S)-Dihydroorotate <=> H+ + N-Carbamoyl-L-aspartate  (cytoplasm)

117. ATP adenylyltransferase, EC 2.7.7.53
   H+ + ATP + ADP => Phosphate + P1,P4-Bis(5'-adenosyl) tetraphosphate  (cytoplasm)

118. Ap4A hydrolase, reversible
   H2O + P1,P4-Bis(5'-adenosyl) tetraphosphate <=> 2 H+ + 2 ADP  (cytoplasm)

119. cytidylate kinase (CMP), EC 2.7.4.14, 2.7.4.25
   ATP + CMP <=> ADP + CDP  (cytoplasm)

120. nucleoside-diphosphatase (CDP)
   H2O + CDP => H+ + Phosphate + CMP  (cytoplasm)

121. nucleoside-diphosphate kinase (ATP:CDP), EC 2.7.4.6
   ATP + CDP <=> ADP + CTP  (cytoplasm)

122. nucleoside-triphosphatase (CTP), EC 3.6.1.15, 3.6.1.5
   H2O + CTP => H+ + Phosphate + CDP  (cytoplasm)

123. ribonucleoside-diphosphate reductase (CDP), EC 1.17.4.1
   CDP + Reduced thioredoxin => H2O + dCDP + Oxidized thioredoxin  (cytoplasm)

124. cytidylate kinase (dCMP), EC 2.7.4.13, 2.7.4.14, 2.7.4.25
   ATP + dCMP <=> ADP + dCDP  (cytoplasm)

125. nucleoside-diphosphate kinase (ATP:dCDP), EC 2.7.4.6
   ATP + dCDP <=> ADP + dCTP  (cytoplasm)

126. dCTP deaminase, EC 3.5.4.13
   H2O + H+ + dCTP => Ammonium + dUTP  (cytoplasm)

127. thioredoxin reductase (NADPH), EC 1.6.4.5, 1.8.1.9
   H+ + NADPH + Oxidized thioredoxin => NADP + Reduced thioredoxin  (cytoplasm)

128. ribonucleoside-triphosphate reductase (ATP), EC 1.17.4.2
   ATP + Reduced thioredoxin => H2O + dATP + Oxidized thioredoxin  (cytoplasm)

129. ribonucleoside-triphosphate reductase (GTP), EC 1.17.4.2
   GTP + Reduced thioredoxin => H2O + dGTP + Oxidized thioredoxin  (cytoplasm)

130. nucleoside-triphosphatase (dGTP), EC 3.6.1, 3.6.1.15
   H2O + dGTP => H+ + Phosphate + dGDP  (cytoplasm)

131. nucleoside-diphosphatase (dGDP), EC 3.1.3.5, 3.6.1.6
   H2O + dGDP => H+ + Phosphate + dGMP  (cytoplasm)

132. 5'-nucleotidase (dGMP), EC 3.1.3.5, 3.1.3.89
   H2O + dGMP => Phosphate + Deoxyguanosine  (cytoplasm)

133. deoxyguanylate kinase (dGMP:ATP), EC 2.7.4.12, 2.7.4.13, 2.7.4.8
   ATP + dGMP <=> ADP + dGDP  (cytoplasm)

134. nucleoside-diphosphate kinase (ATP:dGDP), EC 2.7.4.6
   ATP + dGDP <=> ADP + dGTP  (cytoplasm)

135. Nucleoside triphosphate pyrophosphorylase (dgtp), EC 3.6.1.-, 3.6.1.19, 3.6.1.9
   H2O + dGTP => Diphosphate + H+ + dGMP  (cytoplasm)

136. ribonucleoside-triphosphate reductase (CTP), EC 1.17.4.2
   CTP + Reduced thioredoxin => H2O + Oxidized thioredoxin + dCTP  (cytoplasm)

137. ribonucleoside-triphosphate reductase (UTP), EC 1.17.4.2
   UTP + Reduced thioredoxin => H2O + Oxidized thioredoxin + dUTP  (cytoplasm)

138. ribonucleoside-diphosphate reductase (ADP), EC 1.17.4.1
   ADP + Reduced thioredoxin => H2O + dADP + Oxidized thioredoxin  (cytoplasm)

139. ribonucleoside-diphosphate reductase (GDP), EC 1.17.4.1
   GDP + Reduced thioredoxin => H2O + dGDP + Oxidized thioredoxin  (cytoplasm)

140. ribonucleoside-diphosphate reductase (UDP), EC 1.17.4.1
   UDP + Reduced thioredoxin => H2O + Oxidized thioredoxin + dUDP  (cytoplasm)

141. GTP diphosphohydrolase, EC 3.6.1.5
   2 H2O + GTP => 2 H+ + 2 Phosphate + GMP  (cytoplasm)

142. nucleoside-diphosphatase (GDP), EC 3.6.1.42, 3.6.1.5, 3.6.1.6
   H2O + GDP => H+ + Phosphate + GMP  (cytoplasm)

143. nucleoside-diphosphate kinase (ATP:GDP), EC 2.7.4.6
   ATP + GDP <=> ADP + GTP  (cytoplasm)

144. nucleoside-diphosphate kinase (ATP:UDP), EC 2.7.4.6
   ATP + UDP <=> ADP + UTP  (cytoplasm)

145. nucleoside-triphosphatase (UTP), EC 3.1.3.2, 3.6.1.15, 3.6.1.39
   H2O + UTP => H+ + Phosphate + UDP  (cytoplasm)

146. CTP synthase (glutamine), EC 6.3.4.2
   H2O + L-Glutamine + ATP + UTP => 2 H+ + Phosphate + L-Glutamate + ADP + CTP  (cytoplasm)

147. CTP synthase (NH3), EC 6.3.4.2
   Ammonium + ATP + UTP => 2 H+ + Phosphate + ADP + CTP  (cytoplasm)

148. UTP diphosphohydrolase, EC 3.6.1.5
   2 H2O + UTP => 2 H+ + 2 Phosphate + UMP  (cytoplasm)

149. 5'-nucleotidase (CMP), EC 3.1.3.5, 3.1.3.91
   H2O + CMP => Phosphate + Cytidine  (cytoplasm)

150. Cytidine hydrolase, EC 3.2.2.3, 3.2.2.8
   H2O + Cytidine => Cytosine + D-Ribose  (cytoplasm)

151. cytidine kinase (ATP), EC 2.7.1.213, 2.7.1.48
   ATP + Cytidine => H+ + ADP + CMP  (cytoplasm)

152. cytidine deaminase, EC 3.5.4.5
   H2O + H+ + Cytidine => Ammonium + Uridine  (cytoplasm)

153. cytidine kinase (GTP), EC 2.7.1.213, 2.7.1.48
   GTP + Cytidine => H+ + GDP + CMP  (cytoplasm)

154. orotidine-5'-phosphate decarboxylase, EC 4.1.1.23
   H+ + Orotidine 5'-phosphate => CO2 + UMP  (cytoplasm)

155. nucleoside-triphosphatase (ITP), EC 3.6.1, 3.6.1.5
   H2O + ITP => H+ + Phosphate + IDP  (cytoplasm)

156. nucleoside-diphosphatase (IDP)
   H2O + IDP => H+ + Phosphate + IMP  (cytoplasm)

157. adentylate kinase (ITP)
   AMP + ITP <=> ADP + IDP  (cytoplasm)

158. nucleoside-diphosphate kinase (ATP:IDP), EC 2.7.4.6
   ATP + IDP <=> ADP + ITP  (cytoplasm)

Subsystem: Nucleotide Metabolism